Nucleotide Salvage Pathway in an organism or community that the file does not name
Subsystem of 795 (SBRG/Pseudomonas_putida_GEMs), a genome-scale metabolic model of an organism or community that the file does not name. It holds 91 reactions and 65 genes.
The model file names no subsystems; reactions are grouped by the subsystem or pathway that their identifiers have in BiGG, VMH, KEGG or MetaCyc, so a group may be only a fragment of its pathway.

- AMP + ATP ⇌ 2 ADP in the cytosol. adenylate kinase (EC 2.7.4.3), encoded by 12633_01132.
- ATP → CAMP + Diphosphate in the cytosol. adenylate cyclase (EC 4.6.1.1), encoded by 12633_05350.
- CAMP + H2O → AMP + H+ in the cytosol. 3 5 cyclic nucleotide phosphodiesterase (EC 3.1.4.17), encoded by 31800_04200 or 12633_05038.
- ADPribose + H2O → AMP + 2 H+ + Alpha-D-Ribose 5-phosphate in the cytosol. ADPribose diphosphatase (EC 3.6.1.13), encoded by PP_4919 or PP_0260.
- AMP + H2O → Adenine + Alpha-D-Ribose 5-phosphate in the cytosol. AMP nucleosidase (EC 3.2.2.4), encoded by 12633_04897.
- Adenine + 5-Phospho-alpha-D-ribose 1-diphosphate → AMP + Diphosphate in the cytosol. adenine phosphoribosyltransferase (EC 2.4.2.7), encoded by 12633_03852.
- Adenine + H2O + H+ → Hypoxanthine + Ammonium in the cytosol. Adenine deaminase (EC 3.5.4.2), encoded by PP_0591 or 31800_02066.
- Hypoxanthine + 5-Phospho-alpha-D-ribose 1-diphosphate → IMP + Diphosphate in the cytosol. hypoxanthine phosphoribosyltransferase Hypoxanthine (EC 2.4.2.8), encoded by PP_0747.
- H2O + IMP → Inosine + Phosphate in the cytosol. 5 nucleotidase IMP (EC 3.1.3.5), encoded by PP_1620.
- H2O + Inosine → Hypoxanthine + D-Ribose in the cytosol. Inosine hydrolase (EC 3.2.2.8), encoded by Nuh [PP_2460].
- 2 ATP + H+ → P1,P4-Bis(5'-adenosyl) tetraphosphate + Diphosphate in the cytosol. Ap4A synthetase (EC 2.7.7), encoded by PP_1496.
- P1,P4-Bis(5'-adenosyl) tetraphosphate + H2O → 2 ADP + 2 H+ in the cytosol. Ap4A hydrolase (EC 3.6.1.41), encoded by PP_0399.
- ATP + H2O + H+ → ITP + Ammonium in the cytosol. ATP amine hydrolysis spontaneous (EC 3.5.4.17, 3.5.4.18), encoded by PP_s0001.
- H2O + ITP → H+ + IDP + Phosphate in the cytosol. nucleoside triphosphatase ITP (EC 3.6.1.15), encoded by PP_4903.
- H2O + ITP → H+ + IMP + Diphosphate in the cytosol. Nucleoside triphosphate pyrophosphorylase itp (EC 3.6.1.19), encoded by PP_5100.
- Cytosine + H2O + H+ → Ammonium + Uracil in the cytosol. Cytosine deaminase (EC 3.5.4.1), encoded by codA [PP_3189] or 12633_01685 or 12633_02789.
- Phosphate + Uridine ⇌ Alpha-D-Ribose 1-phosphate + Uracil in the cytosol. pyrimidine nucleoside phosphorylase uracil (EC 2.4.2.2), no gene assigned.
- 5-Phospho-alpha-D-ribose 1-diphosphate + Uracil → Diphosphate + UMP in the cytosol. uracil phosphoribosyltransferase (EC 2.4.2.9), encoded by PP_4997 or 12633_00807.
- H2O + UMP → Phosphate + Uridine in the cytosol. 5 nucleotidase UMP (EC 3.1.3.5), encoded by PP_1620.
- ATP + UMP ⇌ ADP + UDP in the cytosol. UMP kinase (EC 2.7.4.14), encoded by PP_1771 or PP_1593.
- ATP + CMP ⇌ ADP + CDP in the cytosol. cytidylate kinase CMP (EC 2.7.4.14), encoded by PP_1771.
- ATP + CDP ⇌ ADP + CTP in the cytosol. nucleoside diphosphate kinase ATPCDP (EC 2.7.4.6), encoded by PP_0849.
- CTP + H2O → CDP + H+ + Phosphate in the cytosol. nucleoside triphosphatase CTP (EC 3.6.1.15), encoded by PP_4903.
- CDP + Reduced thioredoxin → DCDP + H2O + Oxidized thioredoxin in the cytosol. ribonucleoside diphosphate reductase CDP (EC 1.17.4.1), encoded by (PP_1177 and PP_1179 and PP_5215) or (PP_1177 and PP_1179 and PP_0510) or (PP_1177 and PP_1179 and PP_5069).
- ATP + DCMP ⇌ ADP + DCDP in the cytosol. cytidylate kinase dCMP (EC 2.7.4.14), encoded by PP_1771.
- ATP + DCDP ⇌ ADP + DCTP in the cytosol. nucleoside diphosphate kinase ATPdCDP (EC 2.7.4.6), encoded by PP_0849.
- DCTP + H2O + H+ → DUTP + Ammonium in the cytosol. dCTP deaminase (EC 3.5.4.13), encoded by PP_1100.
- DUTP + H2O → DUMP + H+ + Diphosphate in the cytosol. dUTP diphosphatase (EC 3.6.1.23), encoded by PP_5286.
- DUMP + H2O → Deoxyuridine + Phosphate in the cytosol. 5 nucleotidase dUMP (EC 3.1.3.5), encoded by PP_1620.
- DUMP + 5,10-Methylenetetrahydrofolate → 7,8-Dihydrofolate + DTMP in the cytosol. thymidylate synthase (EC 2.1.1.45), encoded by PP_5141 or 12633_05260.
- ATP + DTMP ⇌ ADP + DTDP in the cytosol. dTMP kinase (EC 2.7.4.9), encoded by 31800_03441 or 12633_02613.
- ATP + DTDP ⇌ ADP + DTTP in the cytosol. nucleoside diphosphate kinase ATPdTDP (EC 2.7.4.6), encoded by PP_0849.
- DTTP + H2O → DTMP + H+ + Diphosphate in the cytosol. Nucleoside triphosphate pyrophosphorylase dttp (EC 3.6.1.19, 3.6.1.9), encoded by PP_1657 or PP_0936.
- DTMP + H2O → Phosphate + Thymidine in the cytosol. 5 nucleotidase dTMP (EC 3.1.3.5), encoded by PP_1620.
- ATP + DUMP ⇌ ADP + DUDP in the cytosol. uridylate kinase dUMP (EC 2.7.4.13, 2.7.4.4, 2.7.4.9), encoded by PP_1593.
- ATP + DUDP ⇌ ADP + DUTP in the cytosol. nucleoside diphosphate kinase ATPdUDP (EC 2.7.4.6), encoded by PP_0849.
- DCTP + H2O → DCMP + H+ + Diphosphate in the cytosol. Nucleoside triphosphate pyrophosphorylase dctp (EC 3.6.1.12, 3.6.1.65, 3.6.1.9), encoded by PP_1657.
- DCMP + H2O → Deoxycytidine + Phosphate in the cytosol. 5 nucleotidase dCMP (EC 3.1.3.5), encoded by PP_1620.
- CTP + H2O → CMP + H+ + Diphosphate in the cytosol. Nucleoside triphosphate pyrophosphorylase ctp (EC 3.6.1.65, 3.6.1.8, 3.6.1.9), encoded by PP_1657.
- GTP + H2O + H+ → Ammonium + XTP in the cytosol. GTP amine hydrolysis spontaneous, encoded by PP_s0001.
- H2O + XTP → H+ + Diphosphate + Xanthosine 5'-phosphate in the cytosol. Nucleoside triphosphate pyrophosphorylase xtp (EC 3.6.1.19), encoded by PP_5100.
- H2O + Xanthosine 5'-phosphate → Phosphate + Xanthosine in the cytosol. 5 nucleotidase XMP (EC 3.1.3.5), encoded by PP_1620.
- H2O + Xanthosine → D-Ribose + Xanthine in the cytosol. Xanthosine hydrolase (EC 3.2.2.8), encoded by Nuh [PP_2460].
- H2O + Nicotinamide adenine dinucleotide + Xanthine → H+ + Nicotinamide adenine dinucleotide - reduced + Urate in the cytosol. xanthine dehydrogenase (EC 1.1.1.204), encoded by 12633_03823 or 12633_03868 or 12633_03826 or 12633_02329.
- 5-Phospho-alpha-D-ribose 1-diphosphate + Xanthine → Diphosphate + Xanthosine 5'-phosphate in the cytosol. xanthine phosphoribosyltransferase (EC 2.4.2.22), encoded by PP_0747 or PP_5256.
- GTP → 3',5'-Cyclic GMP + Diphosphate in the cytosol. guanylate cyclase (EC 4.6.1.2), encoded by PP_4405 or PP_0165 or PP_3581 or PP_1494 or PP_0129 or PP_4670.
- 3',5'-Cyclic GMP + H2O → GMP + H+ in the cytosol. 3 5 cyclic nucleotide phosphodiesterase (EC 3.1.4.17), encoded by PP_1761 or PP_1144 or PP_3435 or PP_0914.
- ATP + GMP ⇌ ADP + GDP in the cytosol. guanylate kinase GMPATP (EC 2.7.4.8), encoded by PP_5296 or 12633_05410.
- GMP + H2O → Guanosine + Phosphate in the cytosol. 5 nucleotidase GMP (EC 3.1.3.5), encoded by PP_1620.
- Guanine + H2O + H+ → Ammonium + Xanthine in the cytosol. guanine deaminase (EC 3.5.4.3), encoded by 12633_03870.
- Guanine + 5-Phospho-alpha-D-ribose 1-diphosphate → GMP + Diphosphate in the cytosol. guanine phosphoribosyltransferase (EC 2.4.2.8), encoded by PP_0747.
- ATP + GDP ⇌ ADP + GTP in the cytosol. nucleoside diphosphate kinase ATPGDP (EC 2.7.4.6), encoded by PP_0849.
- ATP + UDP ⇌ ADP + UTP in the cytosol. nucleoside diphosphate kinase ATPUDP (EC 2.7.4.6), encoded by PP_0849.
- H2O + UTP → H+ + Diphosphate + UMP in the cytosol. Nucleoside triphosphate pyrophosphorylase utp (EC 3.6.1.8, 3.6.1.9), encoded by PP_1657 or PP_0936.
- ATP + H+ + Nicotinate D-ribonucleotide ⇌ Deamino-NAD+ + Diphosphate in the cytosol. nicotinate nucleotide adenylyltransferase (EC 2.7.7.18), encoded by PP_4810.
- H2O + Xanthosine 5'-phosphate → Phosphate + Xanthosine in the compartment p. 5 nucleotidase XMP (EC 3.1.3.5), encoded by ushA [PP_1414].
- H2O + IMP → Inosine + Phosphate in the compartment p. 5 nucleotidase IMP (EC 3.1.3.5), encoded by ushA [PP_1414] and ushA [PP_1414].
- DIMP C10H12N4O7P + H2O → Deoxyinosine + Phosphate in the compartment p. 5 nucleotidase dIMP periplasm (EC 3.1.3.5), encoded by ushA [PP_1414].
- DUMP + H2O → Deoxyuridine + Phosphate in the compartment p. 5 nucleotidase dUMP (EC 3.1.3.5), encoded by ushA [PP_1414].
- H2O + UMP → Phosphate + Uridine in the compartment p. 5 nucleotidase UMP (EC 3.1.3.5), encoded by ushA [PP_1414].
- DCMP + H2O → Deoxycytidine + Phosphate in the compartment p. 5 nucleotidase dCMP (EC 3.1.3.5), encoded by ushA [PP_1414].
- CMP + H2O → Cytidine + Phosphate in the cytosol. 5 nucleotidase CMP (EC 3.1.3.5), encoded by PP_1620.
- CMP + H2O → Cytidine + Phosphate in the compartment p. 5 nucleotidase CMP (EC 3.1.3.5), encoded by ushA [PP_1414].
- DTMP + H2O → Phosphate + Thymidine in the compartment p. 5 nucleotidase dTMP (EC 3.1.3.5), encoded by ushA [PP_1414].
- DAMP + H2O → Deoxyadenosine + Phosphate in the compartment p. 5 nucleotidase dAMP (EC 3.1.3.5), encoded by ushA [PP_1414].
- AMP + H2O → Adenosine + Phosphate in the cytosol. 5 nucleotidase AMP (EC 3.1.3.5), encoded by PP_1620.
- Adenosine + H2O + H+ → Inosine + Ammonium in the cytosol. Adenosine deaminase (EC 3.5.4.4), encoded by PP_0591 or 12633_00771.
- Adenosine + ATP → ADP + AMP + H+ in the cytosol. adenosine kinase (EC 2.7.1.20), encoded by adk [PP_1506].
- AMP + H2O → Adenosine + Phosphate in the compartment p. 5 nucleotidase AMP (EC 3.1.3.5), encoded by ushA [PP_1414].
- DGMP + H2O → Deoxyguanosine + Phosphate in the compartment p. 5 nucleotidase dGMP (EC 3.1.3.5), encoded by ushA [PP_1414].
- GMP + H2O → Guanosine + Phosphate in the compartment p. 5 nucleotidase GMP (EC 3.1.3.5), encoded by ushA [PP_1414].
- GTP + H2O → GDP + H+ + Phosphate in the cytosol. nucleoside triphosphatase GTP (EC 3.6.1.15), encoded by PP_4903 or PP_4639 or PP_4893.
- GTP + H2O → GMP + H+ + Diphosphate in the cytosol. Nucleoside triphosphate pyrophosphorylase gtp (EC 3.6.1.-, 3.6.1.8, 3.6.1.9), encoded by PP_1657.
- ATP + H2O → AMP + H+ + Diphosphate in the cytosol. Nucleoside triphosphate pyrophosphorylase atp (EC 3.6.1.8, 3.6.1.9), encoded by PP_1657.
- GTP + H2O → Guanosine + Inorganic triphosphate in the cytosol. Nucleoside triphosphate tripolyhydrolase (EC 3.1.5.1), encoded by PP_2102.
- ADP + Reduced thioredoxin → DADP + H2O + Oxidized thioredoxin in the cytosol. ribonucleoside diphosphate reductase ADP (EC 1.17.4.1), encoded by (PP_1177 and PP_1179 and PP_5215) or (PP_1177 and PP_1179 and PP_0510) or (PP_1177 and PP_1179 and PP_5069).
- ATP + DADP ⇌ ADP + DATP in the cytosol. nucleoside diphosphate kinase ATPdADP (EC 2.7.4.6), encoded by PP_0849.
- DATP + H2O + H+ → DITP(4-) + Ammonium in the cytosol. dATP amine hydrolysis spontaneous, encoded by PP_s0001.
- DITP(4-) + H2O → DIMP C10H12N4O7P + H+ + Diphosphate in the cytosol. Nucleoside triphosphate pyrophosphorylase ditp (EC 3.6.1.19), encoded by PP_5100.
- DIMP C10H12N4O7P + H2O → Deoxyinosine + Phosphate in the cytosol. 5 nucleotidase dIMP (EC 3.1.3.5), encoded by PP_1620.
- DATP + H2O → DAMP + H+ + Diphosphate in the cytosol. Nucleoside triphosphate pyrophosphorylase datp (EC 3.6.1.19, 3.6.1.9), encoded by PP_1657.
- DAMP + H2O → Deoxyadenosine + Phosphate in the cytosol. 5 nucleotidase dAMP (EC 3.1.3.5), encoded by PP_1620.
- Deoxyadenosine + H2O + H+ → Deoxyinosine + Ammonium in the cytosol. Deoxyadenosine deaminase (EC 3.5.4.4), encoded by PP_0591.
- GDP + Reduced thioredoxin → DGDP + H2O + Oxidized thioredoxin in the cytosol. ribonucleoside diphosphate reductase GDP (EC 1.17.4.1), encoded by (PP_1177 and PP_1179 and PP_5215) or (PP_1177 and PP_1179 and PP_0510) or (PP_1177 and PP_1179 and PP_5069).
- ATP + DGMP ⇌ ADP + DGDP in the cytosol. deoxyguanylate kinase dGMPATP (EC 2.7.4.8), encoded by PP_5296.
- ATP + DGDP ⇌ ADP + DGTP in the cytosol. nucleoside diphosphate kinase ATPdGDP (EC 2.7.4.6), encoded by PP_0849.
- DGTP + H2O → DGMP + H+ + Diphosphate in the cytosol. Nucleoside triphosphate pyrophosphorylase dgtp (EC 3.6.1.-, 3.6.1.19, 3.6.1.9), encoded by PP_1657.
- DGMP + H2O → Deoxyguanosine + Phosphate in the cytosol. 5 nucleotidase dGMP (EC 3.1.3.5), encoded by PP_1620.
- DGTP + H2O → Deoxyguanosine + Inorganic triphosphate in the cytosol. Nucleoside triphosphate tripolyhydrolase (EC 3.1.5.1), encoded by PP_2102.
- Reduced thioredoxin + UDP → DUDP + H2O + Oxidized thioredoxin in the cytosol. ribonucleoside diphosphate reductase UDP (EC 1.17.4.1), encoded by (PP_1177 and PP_1179 and PP_5215) or (PP_1177 and PP_1179 and PP_0510) or (PP_1177 and PP_1179 and PP_5069).
- 2 GTP → Cyclic diguanosine monophosphate + 2 Diphosphate in the cytosol. Diguanylate cyclase, encoded by 12633_02302.

Genes: PP_0591, 12633_00771, 12633_01132, 12633_05350, PP_4919, PP_0260, 12633_03852, 12633_04897, PP_0399, PP_1496, PP_s0001, codA, 12633_01685, 12633_02789, PP_1771, PP_1100, PP_5296, 31800_03441, 12633_02613, PP_5286, 12633_05410, PP_4405, PP_0165, PP_3581, PP_1494, PP_0129, PP_4670, 12633_03870, PP_0747, Nuh, PP_0849, PP_4810, PP_1620, ushA, PP_4903, PP_4639, PP_4893, PP_1657, PP_5100, PP_0936, PP_2102, 31800_04200, 12633_05038, PP_1761, PP_1144, PP_3435, PP_0914, PP_1177, PP_1179, PP_5215, PP_0510, PP_5069, PP_5141, 12633_05260, PP_1593, PP_4997, 12633_00807, 12633_03823, 12633_03868, 12633_03826, 12633_02329, PP_5256, 31800_02066, 12633_02302, adk